Porphyrin and chlorophyll metabolism in Bacillus sp. FJAT-44742
Subsystem of 2014005.0 (lanl/friendlyNets), a genome-scale metabolic model of Bacillus sp. FJAT-44742. It holds 41 reactions and 32 genes.
The model file names no subsystems; reactions are grouped by the subsystem or pathway that their identifiers have in BiGG, VMH, KEGG or MetaCyc, so a group may be only a fragment of its pathway.

- UroporphyrinogenI + 4 H+ -> CoproporphyrinogenI + 4 CO2 in the cytosol. Uroporphyrinogen I carboxy-lyase (EC 4.1.1.37), encoded by WP_100398211.1.
- Cob(I)yrinate diamide + ATP + H+ -> Triphosphate + Adenosyl cobyrinate diamide in the cytosol. ATP:cob(I)yrinic acid-a,c-diamide Cobeta-adenosyltransferase (EC 2.5.1.17), encoded by WP_100397930.1 or WP_100398504.1.
- 4 H2O + 4 ATP + 4 L-Glutamine + Adenosyl cobyrinate diamide -> 4 ADP + 4 Phosphate + 4 L-Glutamate + 4 H+ + Adenosylcobyric acid in the cytosol. adenosylcobyric acid synthase (glutamine-hydrolysing) (EC 6.3.5.10), encoded by WP_100397929.1.
- tRNA-Glu + ATP + L-Glutamate -> L-Glutamyl-tRNA-Glu + PPi + AMP + H+ in the cytosol. L-Glutamate:tRNA(Glu) ligase (AMP-forming) (EC 6.1.1.17, 6.1.1.24), encoded by WP_100400577.1 or WP_100400577.1.
- NADPH + H+ + L-Glutamyl-tRNA-Glu <-> NADP + L-Glutamate1-semialdehyde + tRNA-Glu in the cytosol. L-glutamate-semialdehyde: NADP+ oxidoreductase(L-glutamyl-tRNA(Glu)-forming) (EC 1.2.1.70), encoded by WP_100399793.1.
- 5-Aminolevulinate <-> L-Glutamate1-semialdehyde in the cytosol. (S)-4-Amino-5-oxopentanoate 4,5-aminomutase (EC 5.4.3.8), encoded by WP_100399788.1 or WP_100398047.1 or WP_100399693.1.
- (R)-1-Aminopropan-2-yl phosphate + Adenosylcobyric acid + ATP -> Adenosyl cobinamide phosphate + ADP + Phosphate + H+ in the cytosol. adenosylcobyric acid:(R)-1-aminopropan-2-yl phosphate ligase (EC 6.3.1.10), encoded by WP_100398498.1.
- GTP + Adenosyl cobinamide phosphate -> Adenosylcobinamide-GDP + PPi + H+ in the cytosol. Adenosyl cobinamide phosphate guanyltransferase (EC 2.7.7.62), encoded by WP_198508882.1.
- alpha-Ribazole + Adenosylcobinamide-GDP <-> Calomide + H+ + GMP in the cytosol. Adenosylcobalamin 5'-phosphate synthase (EC 2.7.8.26), encoded by WP_100398501.1.
- 1-Aminopropan-2-ol + Adenosylcobyric acid <-> H2O + Adenosyl cobinamide in the cytosol. adenosylcobinamide amidohydrolase (EC 3.5.1.90), encoded by WP_100398497.1.
- ATP + Adenosyl cobinamide -> ADP + H+ + Adenosyl cobinamide phosphate in the cytosol. Adenosyl cobinamide kinase (EC 2.7.1.156), no gene assigned.
- ATP + 1-Aminopropan-2-ol + Adenosylcobyric acid -> ADP + Phosphate + H+ + Adenosyl cobinamide in the cytosol. adenosylcobyric acid:(R)-1-aminopropan-2-ol ligase (ADP-forming) (EC 6.3.1.10), encoded by WP_100398498.1.
- 2 5-Aminolevulinate -> 2 H2O + H+ + Porphobilinogen in the cytosol. 5-aminolevulinate hydro-lyase (adding 5-aminolevulinate and cyclizing; porphobilinogen-forming) (EC 4.2.1.24), encoded by WP_100399789.1.
- 4 Porphobilinogen + H2O -> Hydroxymethylbilane + 4 NH3 in the cytosol. porphobilinogen:(4-[2-carboxyethyl]-3-[carboxymethyl]pyrrol-2-yl)methyltransferase (hydrolysing) (EC 2.5.1.61, 4.3.1.8), encoded by WP_100399791.1.
- Hydroxymethylbilane <-> UroporphyrinogenIII + H2O in the cytosol. Hydroxymethylbilane hydro-lyase(cyclizing) (EC 4.2.1.75), encoded by WP_100398988.1.
- 4 H+ + UroporphyrinogenIII -> CoproporphyrinogenIII + 4 CO2 in the cytosol. Uroporphyrinogen-III carboxy-lyase (EC 4.1.1.37), encoded by WP_100398211.1.
- O2 + 2 H+ + CoproporphyrinogenIII -> 2 H2O + 2 CO2 + ProtoporphyrinogenIX in the cytosol. Coproporphyrinogen:oxygen oxidoreductase(decarboxylating) (EC 1.3.3.3), no gene assigned.
- 2 ProtoporphyrinogenIX + 3 O2 -> 2 Protoporphyrin + 6 H2O in the cytosol. Protoporphyrinogen-IX:oxygen oxidoreductase (EC 1.3.3.4), encoded by WP_100398213.1.
- 3 O2 + ProtoporphyrinogenIX <-> 3 H2O2 + Protoporphyrin in the cytosol. protoporphyrinogen oxidase (EC 1.3.3.4), encoded by WP_100398213.1.
- Protoporphyrin + Fe2+ -> Heme + 2 H+ in the cytosol. protoheme ferro-lyase (protoporphyrin-forming) (EC 4.99.1.1), no gene assigned.
- Heme + Farnesyldiphosphate + H2O -> hemeO + PPi + H+ in the cytosol. protoheme IX farnesyltransferase (EC 2.5.1.-), encoded by WP_100399466.1.
- L-Threonine phosphate + H+ -> CO2 + (R)-1-Aminopropan-2-yl phosphate in the cytosol. L-threonine-O-3-phosphate carboxy-lyase (EC 4.1.1.81), encoded by WP_100398499.1.
- Cobinamide + ATP + H+ -> Adenosyl cobinamide + Triphosphate in the cytosol. ATP:cobinamide Cobeta-adenosyltransferase (EC 2.5.1.17), encoded by WP_100397930.1 or WP_100398504.1.
- ATP + Cbl -> Calomide + Triphosphate in the cytosol. ATP:cob(I)alamin Co-beta-adenosyltransferase (EC 2.5.1.17), encoded by WP_100397930.1 or WP_100398504.1.
- Dimethylbenzimidazole + Nicotinate ribonucleotide <-> H+ + Niacin + alpha-Ribazole 5'-phosphate in the cytosol. Nicotinate-nucleotide:dimethylbenzimidazole phospho-D-ribosyltransferase (EC 2.4.2.21), encoded by WP_100401072.1.
- alpha-Ribazole 5'-phosphate + H2O -> alpha-Ribazole + Phosphate in the cytosol. alpha-ribazole 5-phosphate phosphatase (EC 3.1.3.73), encoded by WP_100398502.1.
- Siroheme + 2 H+ <-> Fe2+ + Sirohydrochlorin in the cytosol. S-Adenosyl-L-methionine:uroporphyrin-III C-methyltransferase (EC 4.99.1.4), encoded by WP_100397993.1.
- Co2+ + Sirohydrochlorin <-> Cobalt-precorrin 2 + 2 H+ in the cytosol. sirohydrochlorin cobalt-lyase (EC 4.99.1.3), encoded by WP_100397920.1.
- S-Adenosyl-L-methionine + Cobalt-precorrin 2 <-> Cobalt-factor III + S-Adenosyl-homocysteine + H+ in the cytosol. S-adenosyl-L-methionine:cobalt-factor-II C20-methyltransferase (EC 2.1.1.151), encoded by WP_100397925.1.
- S-Adenosyl-L-methionine + Cobalt-precorrin 4 <-> S-Adenosyl-homocysteine + Cobalt-precorrin 5 + H+ in the cytosol. cobalt-precorrin-4 methyltransferase (EC 2.1.1.133), encoded by WP_100397926.1.
- S-Adenosyl-L-methionine + Cobalt-precorrin 5B <-> Cobalt-precorrin 6 + S-Adenosyl-homocysteine + H+ in the cytosol. S-adenosyl-L-methionine:cobalt-precorrin-5B (C1)-methyltransferase (EC 2.1.1.195), encoded by WP_100397923.1.
- Cobalt-precorrin 3 + S-Adenosyl-L-methionine <-> S-Adenosyl-homocysteine + Cobalt-precorrin 4 in the cytosol. precorrin-3B C17-methyltransferase (EC 2.1.1.131), encoded by WP_269799432.1.
- Cobalt-precorrin 6B + S-Adenosyl-L-methionine <-> S-Adenosyl-homocysteine + H+ + Cobalt-precorrin 7 in the cytosol. rxn07588 (EC 2.1.1.-, 2.1.1.132), encoded by WP_100397924.1.
- S-Adenosyl-L-methionine + Cobalt-precorrin 7 <-> S-Adenosyl-homocysteine + H+ + Cobalt-precorrin 8 in the cytosol. S-adenosyl-L-methionine:cobalt-precorrin-7 C5-methyltransferase (EC 2.1.1.289), encoded by WP_100397924.1.
- Cobalt-precorrin 8 + 2 H+ <-> Cobyrinate in the cytosol. precorrin-8X methylmutase (EC 5.4.1.2, 5.4.99.60), encoded by WP_100397922.1.
- 2 H2O + 2 ATP + 2 L-Glutamine + Cobyrinate -> Cob(II)yrinate diamide + 2 ADP + 2 Phosphate + 2 L-Glutamate + 2 H+ in the cytosol. cobyrinate:L-glutamine amido-ligase (ADP-forming) (EC 6.3.5.11), encoded by WP_100397928.1.
- Cobalt-precorrin 7 + S-Adenosyl-L-methionine -> CO2 + S-Adenosyl-homocysteine + Cobalt-precorrin 8 in the cytosol. S-adenosyl-L-methionine:precorrin-7 C15-methyltransferase (C-12-decarboxylating) (EC 2.1.1.196), encoded by WP_100397924.1.
- NADPH + H+ + Cobalt-precorrin 6 <-> NADP + Cobalt-precorrin 6B in the cytosol. precorrin-6A reductase (EC 1.3.1.54), encoded by WP_100397921.1.
- H2O + Cobalt-precorrin 5 <-> Cobalt-precorrin 5B + Acetaldehyde in the cytosol. cobalt-precorrin 5A acylhydrolase (EC 3.7.1.12), encoded by WP_100397927.1.
- NAD + Precorrin 2 -> NADH + 2 H+ + Sirohydrochlorin in the cytosol. S-Adenosyl-L-methionine:uroporphyrin-III C-methyltransferase (EC 1.3.1.76), no gene assigned.
- NAD + 7(1)-Hydroxychlorophyll a -> NADH + H+ + Chlorophyll b in the cytosol. 7(1)-hydroxychlorophyll-a:NAD+ oxidoreductase (EC 1.1.1.294), no gene assigned.

Genes: WP_100398211.1, WP_100397926.1, WP_100398498.1, WP_100399791.1, WP_100398988.1, WP_100397930.1, WP_100398504.1, WP_100400577.1, WP_100399466.1, WP_100399789.1, WP_100398499.1, WP_100399788.1, WP_100398047.1, WP_100399693.1, WP_100397929.1, WP_100397922.1, WP_198508882.1, WP_100397927.1, WP_100397920.1, WP_100397923.1, WP_100398502.1, WP_100398501.1, WP_100398213.1, WP_100398497.1, WP_100397928.1, WP_100401072.1, WP_100397993.1, WP_269799432.1, WP_100397924.1, WP_100399793.1, WP_100397921.1, WP_100397925.1